Threonine and Lysine Metabolism in Pseudomonas protegens CHA0
Subsystem of EMBL GEMs Pseudomonas protegens CHA0, a genome-scale metabolic model of Pseudomonas protegens CHA0. It holds 14 reactions and 20 genes.
The model file names no subsystems; reactions are grouped by the subsystem or pathway that their identifiers have in BiGG, VMH, KEGG or MetaCyc, so a group may be only a fragment of its pathway.

1. Aspartate kinase, EC 2.7.2.4
   L-Aspartate + ATP ⇌ 4-Phospho-L-aspartate + ADP  (cytosol)
   Genes: PPRCHA0_RS23495

2. Aspartate-semialdehyde dehydrogenase, EC 1.2.1.11
   L-Aspartate 4-semialdehyde + NADP+ + Phosphate ⇌ 4-Phospho-L-aspartate + H+ + NADPH  (cytosol)
   Genes: PPRCHA0_RS10845

3. L-allo-threonine dehydrogenase, EC 1.1.1.381
   L-Allo-threonine + NADP+ ⇌ L-2-Amino-3-oxobutanoate + H+ + NADPH  (cytosol)
   Genes: PPRCHA0_RS23775 or PPRCHA0_RS03185

4. Homoserine dehydrogenase (NADPH), EC 1.1.1.3
   L-Homoserine + NADP+ ⇌ L-Aspartate 4-semialdehyde + H+ + NADPH  (cytosol)
   Genes: PPRCHA0_RS19880

5. Dihydrodipicolinate synthase
   L-Aspartate 4-semialdehyde + Pyruvate → 2,3-Dihydrodipicolinate + H+ + 2 H2O  (cytosol)
   Genes: dapA or dapA or PPRCHA0_RS07330

6. Dihydrodipicolinate reductase (NADPH), EC 1.3.1.26
   2,3-Dihydrodipicolinate + H+ + NADPH → NADP+ + 2,3,4,5-Tetrahydrodipicolinate  (cytosol)
   Genes: dapB

7. Tetrahydrodipicolinate succinylase, EC 2.3.1.117
   H2O + Succinyl-CoA + 2,3,4,5-Tetrahydrodipicolinate → CoA + N-Succinyl-2-L-amino-6-oxoheptanedioate  (cytosol)
   Genes: dapD or WP_015634641.1

8. Succinyldiaminopimelate transaminase, EC 2.6.1.17
   2-Oxoglutarate + N-Succinyl-LL-2,6-diaminoheptanedioate ⇌ L-Glutamate + N-Succinyl-2-L-amino-6-oxoheptanedioate  (cytosol)
   Genes: dapC or PPRCHA0_RS12675

9. Homoserine kinase, EC 2.7.1.39
   ATP + L-Homoserine → ADP + H+ + O-Phospho-L-homoserine  (cytosol)
   Genes: PPRCHA0_RS00410

10. Threonine synthase, EC 4.2.3.1
   H2O + O-Phospho-L-homoserine → Phosphate + L-Threonine  (cytosol)
   Genes: thrC

11. Succinyl-diaminopimelate desuccinylase, EC 3.5.1.18
   H2O + N-Succinyl-LL-2,6-diaminoheptanedioate → LL-2,6-Diaminoheptanedioate + Succinate  (cytosol)
   Genes: dapE or PPRCHA0_RS18315

12. Diaminopimelate epimerase, EC 5.1.1.7
   LL-2,6-Diaminoheptanedioate ⇌ Meso-2,6-Diaminoheptanedioate  (cytosol)
   Genes: dapF or dapF or PPRCHA0_RS21070

13. Diaminopimelate decarboxylase, EC 4.1.1.20
   Meso-2,6-Diaminoheptanedioate + H+ → CO2 + L-Lysine  (cytosol)
   Genes: lysA or lysA

14. Lysine decarboxylase, EC 4.1.1.18
   H+ + L-Lysine → 1,5-Diaminopentane + CO2  (cytosol)
   Genes: PPRCHA0_RS17000

Genes: PPRCHA0_RS10845, PPRCHA0_RS23495, PPRCHA0_RS23775, PPRCHA0_RS03185, lysA, dapF, PPRCHA0_RS21070, dapB, dapA, PPRCHA0_RS07330, PPRCHA0_RS19880, PPRCHA0_RS00410, PPRCHA0_RS17000, dapE, PPRCHA0_RS18315, dapC, PPRCHA0_RS12675, dapD, WP_015634641.1, thrC